Path2Models BMID000000140768: Penicillin and cephalosporin biosynthesis
Organism: Streptomyces griseus subsp. griseus (strain JCM 4626 / NBRC 13350)
5 reactions and 8 genes.
The model assigns no subsystems; reactions are grouped by the KEGG pathway of their KEGG reaction, so a group may be only a fragment of its pathway. Arrows are two-way because the pipeline did not curate directions.

- NH4(+) + hydrogen peroxide + (7R)-7-(5-carboxy-5-oxopentanamido)cephalosporanate(2-) <-> cephalosporin C(1-) + H2O + dioxygen in the intracellular. cephalosporin C:oxygen oxidoreductase (deaminating) (EC 1.4.3.3), encoded by SGR_986. KEGG R07400.
- H(+) + deacetylcephalosporin C(1-) + acetate <-> cephalosporin C(1-) + H2O in the intracellular. Cephalosporin-C acetylhdrolase (EC 3.1.1.41), encoded by SGR_2422 or SGR_6428 or SGR_835. KEGG R03062.
- H2O + penicillin <-> 6-aminopenicillanic acid zwitterion + fatty acid anion in the intracellular. Penicillin amidohydrolase (EC 3.5.1.11), encoded by SGR_4229 or SGR_4294. KEGG R02170.
- H2O + penicillin <-> penicilloic acid in the intracellular. Penicillin hydrolase (EC 3.5.2.6), encoded by SGR_457. KEGG R06363.
- CoA + L-2-aminoadipate + penicillin <-> isopenicillin N(1-) + H2O + acyl-CoA in the intracellular. Acyl-CoA:isopenicillin N N-acyltransferase (EC 2.3.1.164), encoded by SGR_3008. KEGG R06361.